Exchange/demand reaction in Mobiluncus mulieris FB024 16
Subsystem of AGORA2 Mobiluncus mulieris FB024 16, a genome-scale metabolic model of Mobiluncus mulieris FB024 16, version 2.01. It holds 118 reactions and 101 genes.
Reactions are grouped by the subsystem they have in other AGORA2 strains.

reaction | equation | compartment | EC | gene rule | PMID
DM_atp_c_: Demand for ATP, Cytosolic | ATP + H2O => ADP + H+ + phosphate | cytoplasm | - | - | -
dreplication: DNA replication | => DNA replication | cytoplasm | - | HMPREF9278_RS01175 and HMPREF9278_RS06370 and HMPREF9278_RS10265 and unknown gene and HMPREF9278_RS05265 and unknown gene and HMPREF9278_RS01170 and HMPREF9278_RS05565 and (HMPREF9278_RS01290 or HMPREF9278_RS01900) and HMPREF9278_RS01150 and HMPREF9278_RS02980 and HMPREF9278_RS05560 and HMPREF9278_RS00560 and HMPREF9278_RS03775 and HMPREF9278_RS01155 and unknown gene and HMPREF9278_RS05895 and unknown gene and HMPREF9278_RS01945 and HMPREF9278_RS08860 and HMPREF9278_RS11250 and HMPREF9278_RS02535 and HMPREF9278_RS06360 | -
pbiosynthesis: Protein biosynthesis | => Protein biosynthesis | cytoplasm | - | HMPREF9278_RS07175 and HMPREF9278_RS07555 and HMPREF9278_RS06995 and unknown gene and HMPREF9278_RS04385 and HMPREF9278_RS08795 and HMPREF9278_RS06060 and HMPREF9278_RS07035 and HMPREF9278_RS07150 and HMPREF9278_RS06165 and HMPREF9278_RS07005 and HMPREF9278_RS07000 and HMPREF9278_RS03665 and HMPREF9278_RS04585 and HMPREF9278_RS07025 and HMPREF9278_RS10105 and HMPREF9278_RS04975 and HMPREF9278_RS07205 and HMPREF9278_RS07165 and HMPREF9278_RS03170 and HMPREF9278_RS01295 and HMPREF9278_RS08515 and unknown gene and HMPREF9278_RS02625 and HMPREF9278_RS07820 and HMPREF9278_RS07130 and HMPREF9278_RS00240 and HMPREF9278_RS04005 and HMPREF9278_RS07020 and HMPREF9278_RS07780 and HMPREF9278_RS07775 and HMPREF9278_RS07040 and HMPREF9278_RS06025 and HMPREF9278_RS01285 and HMPREF9278_RS07160 and HMPREF9278_RS01180 and HMPREF9278_RS07135 and HMPREF9278_RS05890 and HMPREF9278_RS06045 and HMPREF9278_RS07140 and HMPREF9278_RS09835 and HMPREF9278_RS01300 and HMPREF9278_RS02575 and HMPREF9278_RS06010 and HMPREF9278_RS02485 and HMPREF9278_RS05350 and HMPREF9278_RS08990 and HMPREF9278_RS01360 and HMPREF9278_RS07010 and HMPREF9278_RS09395 and HMPREF9278_RS00230 and HMPREF9278_RS07270 and HMPREF9278_RS02475 and HMPREF9278_RS07170 and HMPREF9278_RS07030 and HMPREF9278_RS05355 and HMPREF9278_RS02620 and HMPREF9278_RS10875 and HMPREF9278_RS07310 and HMPREF9278_RS07210 and HMPREF9278_RS07145 and unknown gene and HMPREF9278_RS07155 and HMPREF9278_RS02480 and HMPREF9278_RS02290 and HMPREF9278_RS07015 and HMPREF9278_RS09175 and HMPREF9278_RS09390 and HMPREF9278_RS02240 and HMPREF9278_RS09190 and unknown gene and HMPREF9278_RS02220 and unknown gene and HMPREF9278_RS09180 and HMPREF9278_RS07180 and HMPREF9278_RS09830 and HMPREF9278_RS11065 | -
rtranscription: RNA transcription | => RNA transcription | cytoplasm | - | HMPREF9278_RS02235 and unknown genes and HMPREF9278_RS06405 and HMPREF9278_RS03990 and HMPREF9278_RS05400 and HMPREF9278_RS01270 and unknown gene and HMPREF9278_RS09185 and HMPREF9278_RS01395 and HMPREF9278_RS08085 and HMPREF9278_RS08080 | -
Boundary reactions, cytoplasm, leaves the system: 5-deoxyribose.
Boundary reactions, cytoplasm, both ways: 4,5-dihydroxy-2,3-pentanedione; Produced biomass; Peptidoglycan polymer (n-1 subunits).
Boundary reactions, extracellular, both ways: meso-2,6-Diaminoheptanedioate; 4-hydroxybenzoate; Acetate; N-acetyl-D-glucosamine; Adenosylcobalamin; L-alanine; L-alanyl-L-aspartate; L-alanyl-L-glutamine; L-alanyl-L-glutamate; L-alanylglycine; L-alanyl-L-histidine; L-alanyl-L-leucine; L-alanyl-L-threonine; Allantoin; L-arabinose; Arbutin; L-arginine; L-asparagine; calcium(2+); Cob(I)alamin; Cob(II)alamin; Cadmium; L-cysteinylglycine; Chloride; Carbon dioxide; Co2+; cytosine; Cu2+; Gemcitabine; 2,2-Difluorodeoxyuridine; 2-deoxy-D-ribose; Fe2+; Fe3+; Folate; Formate; D-Fructose; Fumarate; D-Galactose; galactitol; D-Glucosamine; D-glucose; L-glutamate; Glycyl-L-asparagine; Glycyl-L-aspartate; Glycerol; Glycerol 3-phosphate; Gly-Cys; Glycyl-L-glutamine; Glycyl-L-glutamate; Glycylleucine; Glycyl-L-methionine; Glycylphenylalanine; Glycylproline; Glycyl-L-tyrosine; proton; Water; Hg2+; L-histidine; Hypoxanthine; L-isoleucine; myo-inositol; potassium; L-lactate; Lactulose; L-leucine; L-lysine; Maltose; Maltohexaose; maltotriose; D-Mannose; D-Methionine; L-methionine; L-methionyl-L-alanine; L-methionine-R-sulfoxide; L-Methionine Sulfoxide; magnesium; Mn2+; D-Mannitol; Menaquinone 7; Sodium; Nicotinate; Ammonium; O2; octadecanoate (n-C18:0); Ornithine; Lead; L-phenylalanine; Protoheme; hydrogenphosphate; Diphosphate; L-proline; Putrescine; D-ribose; Riboflavin; Salicin; D-glucitol; L-serine; sulfate; Spermidine; Succinate; Sucrose; Thiamin; Thymidine; Trehalose; L-tryptophan; L-tyrosine; uracil; L-valine; aldehydo-D-xylose; Zinc.